Pathway: Cobalamin transport and metabolism - Pseudomonas putida BIRD-1
KEGG pathway ppb04980
Organism: Pseudomonas putida BIRD-1 (Prokaryotes > Bacteria > other Gammaproteobacteria > Pseudomonas)
Projected from a reference pathway through KEGG orthologs, so not all of it need apply to this organism.
Class: Organismal Systems > Digestive system

Interactions and regulation (reference wiring, genes placed by orthology):
  Key: -> activation, -| inhibition, => induced expression, =| repressed expression, --- binding, -+- dissociation, ..> indirect effect, -/- lost interaction, ... state change.
  PPUBIRD1_4213 [MMAB] -> Cob(II)alamin (binding/association)

Genes:
  PPUBIRD1_4213: ATP--cobalamin adenosyltransferase [K00798; EC 2.5.1.17]
  metH (PPUBIRD1_3310): MetH [K00548; EC 2.1.1.13]
